mandelate degradation I in an organism or community that the file does not name
Subsystem of metaCycRxns (SysBioChalmers/RAVEN), a genome-scale metabolic model of an organism or community that the file does not name. It holds 5 reactions.

reaction | equation | compartment | EC | gene rule | PMID
MANDELATE-RACEMASE-RXN: mandelate racemase | (R)-Mandelate -> (S)-Mandelate | several | 5.1.2.2 | - | -
MANDELATE-DEHYDROGENASE-RXN: (S)-2-hydroxy-2-phenylacetate:acceptor 2-oxidoreductase | an oxidized electron carrier + (S)-Mandelate -> A(H2) + Benzoylformate | several | 1.1.99.31 | - | -
BENZOYLFORMATE-DECARBOXYLASE-RXN: benzoylformate carboxy-lyase | Benzoylformate + H+ -> Benzaldehyde + CO2 | several | 4.1.1.7 | - | -
BENZALDEHYDE-DEHYDROGENASE-NADP+-RXN: benzaldehyde:NADP+ oxidoreductase | Benzaldehyde + NADP + H2O -> Benzoate + NADPH + 2 H+ | several | 1.2.1.7 | - | -
BENZALDEHYDE-DEHYDROGENASE-NAD+-RXN: Benzaldehyde:NAD+ oxidoreductase | Benzaldehyde + NAD + H2O <-> Benzoate + NADH + 2 H+ | several | 1.2.1.28 | - | -